One subsystem of Path2Models BMID000000140498, a genome-scale metabolic model of Thermus thermophilus (strain HB8 / ATCC 27634 / DSM 579): 24 reactions and 32 genes.
The model assigns no subsystems; reactions are grouped by the KEGG pathway of their KEGG reaction, so a group may be only a fragment of its pathway. Arrows are two-way because the pipeline did not curate directions.

1. UDP-glucose 4-epimerase, EC 5.1.3.2
   UDP-D-glucose(2-) ⇌ UDP-alpha-D-galactose  (intracellular)
   Genes: TTH_RS03070 or MetaCyc_GH8R_616_MONOMER

2. UDP-glucose:alpha-D-galactose-1-phosphate uridylyltransferase, EC 2.7.7.12
   alpha-D-galactose 1-phosphate(2-) + UDP-D-glucose(2-) ⇌ alpha-D-glucose 1-phosphate(2-) + UDP-alpha-D-galactose  (intracellular)
   Genes: galT or MetaCyc_GH8R_2137_MONOMER

3. alpha-D-Glucose 1-phosphate 1,6-phosphomutase, EC 5.4.2.10, 5.4.2.2, 5.4.2.5, 5.4.2.6, 5.4.2.8
   alpha-D-glucose 6-phosphate(2-) ⇌ alpha-D-glucose 1-phosphate(2-)  (intracellular)
   Genes: TTH_RS01860 or MetaCyc_GH8R_680_MONOMER or MetaCyc_GH8R_1464_MONOMER or MetaCyc_GH8R_371_MONOMER

4. ATP:alpha-D-glucose-1-phosphate adenylyltransferase, EC 2.7.7.27
   H(+) + ATP + alpha-D-glucose 1-phosphate(2-) ⇌ diphosphate(3-) + ADP-D-glucose  (intracellular)
   Genes: glgC or MetaCyc_GH8R_25_MONOMER

5. GTP:alpha-D-mannose-1-phosphate guanylyltransferase, EC 2.7.7.13
   H(+) + GTP + alpha-D-mannose 1-phosphate(2-) ⇌ diphosphate(3-) + GDP-alpha-D-mannose  (intracellular)
   Genes: TTH_RS08870 or MetaCyc_GH8R_1792_MONOMER

6. GDP:D-mannose-1-phosphate guanylyltransferase, EC 2.7.7.22
   H(+) + GDP-alpha-D-mannose + phosphate ⇌ H(+) + GDP(2-) + alpha-D-mannose 1-phosphate(2-)  (intracellular)
   Genes: TTH_RS08870

7. D-mannose 6-phosphate 1,6-phosphomutase, EC 5.4.2.8
   alpha-D-mannose 1-phosphate(2-) ⇌ D-mannopyranose 6-phosphate(2-)  (intracellular)
   Genes: MetaCyc_GH8R_680_MONOMER or MetaCyc_GH8R_1464_MONOMER

8. D-mannose-6-phosphate aldose-ketose-isomerase, EC 5.3.1.8
   beta-D-fructofuranose 6-phosphate(2-) ⇌ D-mannopyranose 6-phosphate(2-)  (intracellular)
   Genes: TTH_RS06805 or TTH_RS08870 or MetaCyc_GH8R_1379_MONOMER or MetaCyc_GH8R_1792_MONOMER

9. UTP:N-acetyl-alpha-D-glucosamine-1-phosphate uridylyltransferase, EC 2.7.7.23
   H(+) + diphosphate(3-) + UDP-N-acetyl-alpha-D-glucosamine(2-) ⇌ H(+) + UTP (3-) + N-acetyl-alpha-D-glucosamine 1-phosphate(2-)  (intracellular)
   Genes: glmU or MetaCyc_GH8R_406_MONOMER

10. Acetyl-CoA:D-glucosamine-1-phosphate N-acetyltransferase, EC 2.3.1.157
   H(+) + CoA + N-acetyl-alpha-D-glucosamine 1-phosphate(2-) ⇌ acetyl-CoA(4-) + alpha-D-glucosamine 1-phosphate(1-)  (intracellular)
   Genes: glmU or MetaCyc_GH8R_406_MONOMER

11. D-Glucosamine 1-phosphate 1,6-phosphomutase, EC 5.4.2.10, 5.4.2.2
   alpha-D-glucosamine 1-phosphate(1-) ⇌ 2-ammonio-2-deoxy-D-glucopyranose 6-phosphate(1-)  (intracellular)
   Genes: glmM or MetaCyc_GH8R_1088_MONOMER

12. L-glutamine:D-fructose-6-phosphate isomerase (deaminating), EC 2.6.1.16
   L-glutamine zwitterion + beta-D-fructofuranose 6-phosphate(2-) ⇌ 2-ammonio-2-deoxy-D-glucopyranose 6-phosphate(1-) + L-glutamate  (intracellular)
   Genes: glmS or TTH_RS07050 or MetaCyc_GH8R_1941_MONOMER

13. D-glucosamine-6-phosphate aminohydrolase (ketol isomerizing), EC 3.5.99.6
   H2O + 2-ammonio-2-deoxy-D-glucopyranose 6-phosphate(1-) ⇌ NH4(+) + beta-D-fructofuranose 6-phosphate(2-)  (intracellular)
   Genes: TTH_RS07050 or glmS

14. alpha-D-Glucose 6-phosphate ketol-isomerase, EC 5.3.1.9
   beta-D-fructofuranose 6-phosphate(2-) ⇌ alpha-D-glucose 6-phosphate(2-)  (intracellular)
   Genes: pgi or MetaCyc_GH8R_291_MONOMER

15. ATP:alpha-D-glucose 6-phosphotransferase, EC 2.7.1.1, 2.7.1.2
   H(+) + alpha-D-glucose 6-phosphate(2-) + ADP ⇌ ATP + alpha-D-glucose  (intracellular)
   Genes: TTH_RS01575

16. Polyphosphate:D-glucose 6-phosphotransferase, EC 2.7.1.63
   an oligophosphate + alpha-D-glucose ⇌ an oligophosphate + alpha-D-glucose 6-phosphate(2-)  (intracellular)
   Genes: TTH_RS01575

17. ATP:D-fructose 6-phosphotransferase, EC 2.7.1.1, 2.7.1.4
   H(+) + ADP + beta-D-fructofuranose 6-phosphate(2-) ⇌ beta-D-fructofuranose + ATP  (intracellular)
   Genes: TTH_RS05040

18. UTP:alpha-D-galactose-1-phosphate uridylyltransferase, EC 2.7.7.10
   H(+) + diphosphate(3-) + UDP-alpha-D-galactose ⇌ H(+) + UTP (3-) + alpha-D-galactose 1-phosphate(2-)  (intracellular)
   Genes: galT or MetaCyc_GH8R_2137_MONOMER

19. ATP:D-galactose 1-phosphotransferase, EC 2.7.1.6
   H(+) + alpha-D-galactose 1-phosphate(2-) + ADP ⇌ ATP + D-galactopyranose  (intracellular)
   Genes: galK

20. UDP-N-acetyl-D-glucosamine 2-epimerase, EC 3.2.1.-, 3.2.1.183, 5.1.3.14
   H2O + UDP-N-acetyl-alpha-D-glucosamine(2-) ⇌ H(+) + UDP + N-acetyl-alpha-D-mannosamine  (intracellular)
   Genes: wecB or MetaCyc_GH8R_1348_MONOMER

21. UDP-N-acetyl-D-glucosamine 2-epimerase, EC 5.1.3.14
   UDP-N-acetyl-alpha-D-glucosamine(2-) ⇌ UDP-N-acetyl-alpha-D-mannosamine  (intracellular)
   Genes: wecB or MetaCyc_GH8R_1348_MONOMER

22. Phosphoenolpyruvate:UDP-N-acetyl-D-glucosamine 1-carboxyvinyl-transferase, EC 2.5.1.7
   UDP-N-acetyl-alpha-D-glucosamine(2-) + phosphoenolpyruvate ⇌ UDP-N-acetyl-3-O-(1-carboxylatovinyl)-alpha-D-glucosamine + phosphate  (intracellular)
   Genes: murA or MetaCyc_GH8R_148_MONOMER

23. UDP-N-acetylmuramate:NADP+ oxidoreductase, EC 1.1.1.158
   H(+) + NADH(2-) + UDP-N-acetyl-3-O-(1-carboxylatovinyl)-alpha-D-glucosamine ⇌ UDP-N-acetyl-alpha-D-muramate + NAD(+)  (intracellular)
   Genes: TTH_RS05530

24. UDP-N-acetylmuramate:NADP+ oxidoreductase, EC 1.1.1.158
   H(+) + UDP-N-acetyl-3-O-(1-carboxylatovinyl)-alpha-D-glucosamine + NADPH ⇌ NADP(+) + UDP-N-acetyl-alpha-D-muramate  (intracellular)
   Genes: TTH_RS05530 or MetaCyc_GH8R_1118_MONOMER

Subsystem: Amino sugar and nucleotide sugar metabolism